One subsystem of phaeogem Ectocarpus sp3 FEMALE, a genome-scale metabolic model of Ectocarpus: 4 reactions and 3 genes.

reaction | equation | compartment | EC | gene rule | PMID
RXN-20396 | stearoyl-CoA + L-serine + H+ => C20 3-dehydrosphinganine + CO2 + CoA | cytosol | - | Ecto_sp3_F_contig15228_3660_1 | -
RXN-12642 | C20 3-dehydrosphinganine + NADPH + H+ => C20 sphinganine + NADP+ | cytosol | - | (Ecto_sp3_F_contig667_14731_1) or (Ecto_sp3_F_contig7611_15779_1) | -
Palmitoyl-CoA:L-serine C-palmitoyltransferase (decarboxylating) | palmitoyl-CoA + H+ + L-serine => CoA + 3-dehydrosphinganine + CO2 | cytosol | - | Ecto_sp3_F_contig15228_3660_1 | -
Sphinganine:NADP+ 3-oxidoreductase | 3-dehydrosphinganine + NADPH + H+ => sphinganine + NADP+ | cytosol | - | (Ecto_sp3_F_contig7611_15779_1) or (Ecto_sp3_F_contig667_14731_1) | -

Genes: Ecto_sp3_F_contig7611_15779_1, Ecto_sp3_F_contig667_14731_1, Ecto_sp3_F_contig15228_3660_1

Subsystem: sphingolipid biosynthesis (yeast)